One subsystem of 525897.5 (emmamglass/ProbioticsAndWomensHealth), a genome-scale metabolic model of Desulfomicrobium baculatum DSM 4028: 21 reactions and 34 genes.
The model file names no subsystems; reactions are grouped by the subsystem or pathway that their identifiers have in BiGG, VMH, KEGG or MetaCyc, so a group may be only a fragment of its pathway.
Identifiers like dba:Dbac_2150 are KEGG genes, often of other species, which seem to stand in for this genome's matching genes.

1. glyceraldehyde ferredoxin oxidoreductase, EC 1.2.7.5
   D-Glyceraldehyde + H2O + Oxidizedferredoxin <-> Glycerate + 3 H+ + Reducedferredoxin  (cytosol)
   Genes: dba:Dbac_2150 or dba:Dbac_2007 or dba:Dbac_2001 or dba:Dbac_2054 or dba:Dbac_3328 or dba:Dbac_2970 or dba:Dbac_2323

2. ATP:2-dehydro-3-deoxy-D-gluconate 6-phosphotransferase, EC 2.7.1.45
   2-keto-3-deoxygluconate + ATP <-> 2-Dehydro-3-deoxy-D-galactonate 6-phosphate + ADP + H+  (cytosol)
   Genes: llp:GH975_03455

3. Ribokinase, EC 2.7.1.15
   D-Ribose + ATP <-> ribose-5-phosphate + ADP + H+  (cytosol)
   Genes: sera:Ser39006_001455

4. 5-phosphoribose isomerase, EC 5.3.1.6
   ribose-5-phosphate <-> D-Ribulose5-phosphate  (cytosol)
   Genes: pcay:FRD00_24375 or dba:Dbac_1864

5. Phosphogluconate Dehydrogenase (Decarboxylating), EC 1.1.1.351, 1.1.1.44
   NADP + 6-Phospho-D-gluconate <-> NADPH + CO2 + D-Ribulose5-phosphate  (cytosol)
   Genes: dba:Dbac_0340 or mkr:MKOR_00050

6. Erythrose-4-Phosphate Epimerase, EC 5.1.3.1
   D-Ribulose5-phosphate <-> D-Xylulose5-phosphate  (cytosol)
   Genes: dba:Dbac_2395

7. Transketolase, EC 2.2.1.1
   D-Xylulose5-phosphate + alpha-D-Ribose 5-phosphate <-> Sedoheptulose7-phosphate + Glyceraldehyde3-phosphate  (cytosol)
   Genes: dba:Dbac_1865

8. D-Fructose 6-phosphate:D-glyceraldehyde-3-phosphate glycolaldehyde transferase, EC 2.2.1.1
   D-Xylulose5-phosphate + D-Erythrose4-phosphate <-> Glyceraldehyde3-phosphate + 6-O-phosphonato-beta-D-fructofuranose  (cytosol)
   Genes: dba:Dbac_1865

9. 2-Deoxy-D-Ribose-5-Phosphate Acetaldehyde-Lyase (D-Glyceraldehyde-3-Phosphate-Forming), EC 4.1.2.4
   deoxyribose-5-phosphate <-> Acetaldehyde + Glyceraldehyde3-phosphate  (cytosol)
   Genes: tid:Thein_0176 or dba:Dbac_0640

10. Transaldolase, EC 2.2.1.2
   Glyceraldehyde3-phosphate + Sedoheptulose7-phosphate <-> D-fructose-6-phosphate + D-Erythrose4-phosphate  (cytosol)
   Genes: dba:Dbac_1454

11. D-Xylulose 5-Phosphate D-Glyceraldehyde-3-Phosphate-Lyase (Adding Phosphate; Acetyl-Phosphate-Forming), EC 4.1.2.22, 4.1.2.9
   Phosphate + D-Xylulose5-phosphate -> H2O + Glyceraldehyde3-phosphate + Acetylphosphate  (cytosol)
   Genes: dba:Dbac_1358

12. 5-phosphoribose pyrophosphorylase, EC 2.7.6.1
   ATP + ribose-5-phosphate <-> AMP + H+ + PRPP  (cytosol)
   Genes: rpd:RPD_1442 or dba:Dbac_0673

13. ATP:ribose-1,5-bisphosphate phosphotransferase, EC 2.7.4.23
   Ribose 1,5-bisphosphate + ATP + H+ <-> ADP + PRPP  (cytosol)
   Genes: lhk:LHK_01589 or dba:Dbac_0820

14. 6-phosphoglucose dehydrogenase, EC 1.1.1.49
   NADP + beta-D-Glucose 6-phosphate <-> 6-phospho-D-glucono-1-5-lactone + NADPH + H+  (cytosol)
   Genes: dba:Dbac_0184

15. 6-Phosphogluconolactonase, EC 3.1.1.31
   H2O + 6-phospho-D-glucono-1-5-lactone <-> H+ + 6-Phospho-D-gluconate  (cytosol)
   Genes: dba:Dbac_1157

16. Gluconokinase, EC 2.7.1.12
   GLCN + ATP <-> 6-Phospho-D-gluconate + ADP + H+  (cytosol)
   Genes: tal:Thal_0440 or pmy:Pmen_2569 or pstt:CH92_12255

17. Phosphoglucomutase, EC 5.4.2.2, 5.4.2.7
   Ribose 1-phosphate <-> alpha-D-Ribose 5-phosphate  (cytosol)
   Genes: dba:Dbac_2255 or dba:Dbac_0641 or dba:Dbac_0755 or salx:SALLE_v1c03860

18. 2-Deoxy-D-ribose 1-phosphate 1,5-phosphomutase, EC 5.4.2.7
   deoxyribose-1-phosphate <-> deoxyribose-5-phosphate  (cytosol)
   Genes: dba:Dbac_0641

19. Deoxyribokinase, EC 2.7.1.15
   deoxyribose-5-phosphate + ADP + H+ <-> Thyminose + ATP  (cytosol)
   Genes: sera:Ser39006_001455

20. D-glucose:ubiquinone oxidoreductase, EC 1.1.5.2
   Q + ALPHA-D-GLUCOSE <-> Gluconolactone + QH2  (cytosol)
   Genes: hma:pNG7073

21. D-Glucono-1,5-lactone lactonohydrolase, EC 3.1.1.17
   H2O + Gluconolactone <-> GLCN + H+  (cytosol)
   Genes: psl:Psta_4204

Genes: dba:Dbac_2150, dba:Dbac_2007, dba:Dbac_2001, dba:Dbac_2054, dba:Dbac_3328, dba:Dbac_2970, dba:Dbac_2323, tal:Thal_0440, pmy:Pmen_2569, pstt:CH92_12255, llp:GH975_03455, sera:Ser39006_001455, dba:Dbac_0340, mkr:MKOR_00050, pcay:FRD00_24375, dba:Dbac_1864, dba:Dbac_0184, dba:Dbac_1865, rpd:RPD_1442, dba:Dbac_0673, dba:Dbac_2255, dba:Dbac_0641, dba:Dbac_0755, salx:SALLE_v1c03860, tid:Thein_0176, dba:Dbac_0640, lhk:LHK_01589, dba:Dbac_0820, hma:pNG7073, dba:Dbac_1454, dba:Dbac_1358, psl:Psta_4204, dba:Dbac_1157, dba:Dbac_2395

Subsystem: Pentose phosphate pathway